One subsystem of iMF217_v2 (mfondi/CDKL5_recombinant_production), a genome-scale metabolic model of an organism or community that the file does not name: 7 reactions and 6 genes.
The model file names no subsystems; reactions are grouped by the subsystem or pathway that their identifiers have in BiGG, VMH, KEGG or MetaCyc, so a group may be only a fragment of its pathway.

- H2O + Bactoprenyl diphosphate → Phosphate + H+ + Undecaprenylphosphate in the cytosol. Undecaprenyl-diphosphate phosphohydrolase (EC 3.6.1.27), encoded by PSHA_RS16145 and PSHA_RS11345. KEGG_RID:R05627
- Undecaprenylphosphate + UDP-N-acetylmuramoyl-L-alanyl-D-glutamyl-6-carboxy-L-lysyl-D-alanyl- D-alanine ⇌ UMP + Undecaprenyl-diphospho-N-acetylmuramoyl-L-alanyl-D-glutamyl-meso-2-6-diaminopimeloyl-D-alanyl-D-alanine in the cytosol. UDPMurAc(oyl-L-Ala-D-gamma-Glu-L-Lys-D-Ala-D-Ala):undecaprenyl- (EC 2.7.8.13), encoded by PSHA_RS12345. KEGG_RID:R05630
- Undecaprenylphosphate + UDPMurAc(oyl-L-Ala-D-gamma-Glu-L-Lys-D-Ala-D-Ala) ⇌ UMP + MurAc(oyl-L-Ala-D-gamma-Glu-L-Lys-D-Ala-D-Ala)-diphospho- undecaprenol in the cytosol. UDPMurAc(oyl-L-Ala-D-gamma-Glu-L-Lys-D-Ala-D-Ala):undecaprenyl- (EC 2.7.8.13), encoded by PSHA_RS12345. KEGG_RID:R05629
PROTEIN_CLASS:2.7.8.13
- UDP-N-acetylglucosamine + MurAc(oyl-L-Ala-D-gamma-Glu-L-Lys-D-Ala-D-Ala)-diphospho- undecaprenol ⇌ UDP + Undecaprenyl-diphospho-N-acetylmuramoyl-(N-acetylglucosamine)-L-alanyl-gamma-D-glutamyl-L-lysyl-D-alanyl-D-alanine in the cytosol. UDP-N-acetylglucosamine-N-acetylmuramyl-(pentapeptide)pyrophosphoryl-undecaprenol N-acetylglucosamine transferase (EC 2.4.1.227), encoded by PSHA_RS12330. KEGG_RID:R05662
PROTEIN_CLASS:2.4.1.227
- ATP + NH3 + Undecaprenyl-diphospho-N-acetylmuramoyl-(N-acetylglucosamine)-L-alanyl-gamma-D-glutamyl-L-lysyl-D-alanyl-D-alanine → ADP + Phosphate + H+ + Undecaprenyl-diphospho-N-acetylmuramoyl-(N-acetylglucosamine)-L-alanyl-D-isoglutaminyl-L-lysyl-D-alanyl-D-alanine in the cytosol. Undecaprenyl-diphospho-N-acetylmuramoyl-(N-acetylglucosamine)- (EC 6.3.5.-), encoded by PSHA_RS00845. KEGG_RID:R05030
PROTEIN_CLASS:6.3.1.2
- UDP-N-acetylglucosamine + Undecaprenyl-diphospho-N-acetylmuramoyl-L-alanyl-D-glutamyl-meso-2-6-diaminopimeloyl-D-alanyl-D-alanine ⇌ UDP + Undecaprenyl-diphospho-N-acetylmuramoyl--N-acetylglucosamine-L-ala-D-glu-meso-2-6-diaminopimeloyl-D-ala-D-ala in the cytosol. UDP-N-acetylglucosamine-N-acetylmuramyl-(pentcpd03557ptide)pyrophosphoryl-undecaprenol N-acetylglucosamine transferase (EC 2.4.1.227), encoded by PSHA_RS12330. KEGG_RID:R05032
PROTEIN_CLASS:2.4.1.227
- ATP + Ala-Ala + UDP-N-acetylmuramoyl-L-alanyl-gamma-D-glutamyl-L-lysine ⇌ ADP + Phosphate + H+ + UDPMurAc(oyl-L-Ala-D-gamma-Glu-L-Lys-D-Ala-D-Ala) in the cytosol. UDP-N-acetylmuramoyl-L-alanyl-D-glutamyl-L-lysine:alanyl-D-alanine (EC 6.3.2.10), encoded by PSHA_RS12350.

Subsystem: Peptidoglycan biosynthesis